One subsystem of AGORA2 Ralstonia pickettii OR214, a genome-scale metabolic model of Ralstonia pickettii OR214, version 2.01: 11 reactions and 12 genes.

reaction | equation | compartment | EC | gene rule | PMID
5aizc decarboxylase | 5-amino-1-(5-phospho-D-ribosyl)imidazole-4-carboxylate + H+ => 5-amino-1-(5-phospho-D-ribosyl)imidazole + CO2 | cytosol | 4.1.1.21 | (OR214_RS24390 and OR214_RS24385) or OR214_RS24385 or OR214_RS24390 | -
Adenosine Deaminase | Adenosine + H2O + H+ => Inosine + Ammonium | cytosol | 3.5.4.4 | OR214_RS11995 | -
Purine-Nucleoside Phosphorylase (Inosine) | Inosine + phosphate <=> Hypoxanthine + alpha-D-Ribose 1-phosphate | cytosol | 2.4.2.1, 2.4.2.15 | OR214_RS01645 | -
Purine-Nucleoside Phosphorylase (Deoxyinosine) | Deoxyinosine + phosphate <=> 2-Deoxy-D-ribose 1-phosphate + Hypoxanthine | cytosol | 2.4.2.1, 2.4.2.4 | OR214_RS01645 | -
Purine-Nucleoside Phosphorylase (Deoxyadenosine) | 2-deoxyadenosine + phosphate <=> 2-Deoxy-D-ribose 1-phosphate + Adenine | cytosol | 2.4.2.1 | OR214_RS01645 | -
Purine-Nucleoside Phosphorylase (Deoxyguanosine) | Deoxyguanosine + phosphate <=> 2-Deoxy-D-ribose 1-phosphate + Guanine | cytosol | 2.4.2.1, 2.4.2.4 | OR214_RS01645 | -
Guanine Deaminase | Guanine + H2O + H+ => Ammonium + Xanthine | cytosol | 3.5.4.3 | OR214_RS12030 or OR214_RS12000 | -
xanthine phosphoribosyltransferase | 5-Phospho-alpha-D-ribose 1-diphosphate + Xanthine => Diphosphate + Xanthosine 5-phosphate | cytosol | 2.4.2.22, 2.4.2.8 | OR214_RS17810 or OR214_RS00915 | -
Xanthine:NAD+ Oxidoreductase | H2O + NAD+ + Xanthine => H+ + NADH + Urate | cytosol | 1.17.1.4 | OR214_RS07365 or (OR214_RS11985 and OR214_RS11980 and OR214_RS11980) | -
Purine-Nucleoside Phosphorylase (Guanosine) | Guanosine + phosphate <=> Guanine + alpha-D-Ribose 1-phosphate | cytosol | 2.4.2.1, 2.4.2.15 | OR214_RS01645 | -
Allantoate amidinohydrolase | allantoate + H2O <=> (-)-Ureidoglycolate + Urea | cytosol | 3.5.3.4 | OR214_RS06945 | -

Subsystem: Purine catabolism